De Novo Triacylglycerol Biosynthesis TG(i-20:0/a-17:0/17:0) (PW149420)

Organism: Mus musculus
Category: Metabolic
Propagated by homology from PW041182

Summary
A triglyceride (TG, triacylglycerol, TAG, or triacylglyceride) is an ester derived from glycerol and three fatty acids. Triglycerides are the main constituents of body fat in humans and other animals, as well as vegetable fat. They are also present in the blood to enable the bidirectional transference of adipose fat and blood glucose from the liver, and are a major component of human skin oils. (Wikipedia) De novo biosynthesis of triglycerides is also known as the phosphatidic acid pathway, and it is mainly associated with the liver and adipose tissue. All membrane-localized enzymes are coloured dark green in the image. First, dihydroxyacetone phosphate (or glycerone phosphate) from glycolysis is used by the cytosolic enzyme glycerol-3-phosphate dehydrogenase [NAD(+)] to synthesize sn-glycerol 3-phosphate. Second, the mitochondrial outer membrane enzyme glycerol-3-phosphate acyltransferase esterifies an acyl-group to the sn-1 position of sn-glycerol 3-phosphate to form 1-acyl-sn-glycerol 3-phosphate (lysophosphatidic acid or LPA). The next three steps are localized to the endoplasmic reticulum membrane. The enzyme 1-acyl-sn-glycerol-3-phosphate acyltransferase converts LPA into phosphatidic acid (1,2-diacyl-sn-glycerol 3-phosphate) by esterifying an acyl-group to the sn-2 position of the glycerol backbone. Next, magnesium-dependent phosphatidate phosphatase catalyzes the conversion of phosphatidic acid into diacylglycerol. Last, the enzyme diacylglycerol O-acyltransferase synthesizes triacylglycerol from diacylglycerol and a fatty acyl-CoA.

Proteins
Glycerol-3-phosphate dehydrogenase [NAD(+)], cytoplasmic (Gpd1, P13707)

Metabolites
Anteisoheptadecanoyl-CoA; Coenzyme A; DG(i-20:0/a-17:0/0:0); Dihydroxyacetone phosphate; Glycerol 3-phosphate; Heptadecanoyl-CoA; Hydrogen Ion; Isoeicosanoyl-CoA; LysoPA(i-20:0/0:0); NAD; NADH; PA(i-20:0/a-17:0); Phosphate; TG(i-20:0/a-17:0/17:0); Water

Reactions among these elements
1. Dihydroxyacetone phosphate + NADH => Glycerol 3-phosphate + NAD; catalyst: Glycerol-3-phosphate dehydrogenase [NAD(+)], cytoplasmic (Gpd1)
2. Isoeicosanoyl-CoA + Glycerol 3-phosphate => Coenzyme A + LysoPA(i-20:0/0:0); catalyst: Glycerol-3-phosphate acyltransferase (Gpam)
3. LysoPA(i-20:0/0:0) + Anteisoheptadecanoyl-CoA => Coenzyme A + PA(i-20:0/a-17:0); catalyst: 1-Acyl-sn-glycerol-3-phosphate acyltransferase (Agpat2)
4. PA(i-20:0/a-17:0) + Water => DG(i-20:0/a-17:0/0:0) + Phosphate; catalyst: Phosphatidate phosphatase (Lpin1)
5. DG(i-20:0/a-17:0/0:0) + Heptadecanoyl-CoA => TG(i-20:0/a-17:0/17:0) + Coenzyme A; catalyst: Diacylglycerol O-acyltransferase